A KEGG organism pathway
Organism: Helicovermis profundi (Prokaryotes > Bacteria > Clostridia > Helicovermis)
The steps and any description are KEGG's general ones. This genome's genes are matched to them by orthology.

[Reaction sequence 1]
1) Pyruvate => (S)-2-Acetolactate. (S)-2-Acetolactate + CO2 <=> 2 Pyruvate (R00226, EC 2.2.1.6). Catalysed by acetolactate synthase I/II/III large subunit: ilvB (HLPR_06090), HLPR_06500; acetolactate synthase I/III small subunit: ilvN (HLPR_06490).
2) (S)-2-Acetolactate <=> 3-Hydroxy-3-methyl-2-oxobutanoic acid (R05071, EC 1.1.1.86). Catalysed by ketol-acid reductoisomerase: ilvC (HLPR_06070).
3) 3-Hydroxy-3-methyl-2-oxobutanoic acid => (R)-2,3-Dihydroxy-3-methylbutanoate. (R)-2,3-Dihydroxy-3-methylbutanoate + NADP+ <=> 3-Hydroxy-3-methyl-2-oxobutanoic acid + NADPH + H+ (R04440, EC 1.1.1.86). Catalysed by ketol-acid reductoisomerase: ilvC.
* Alternative to steps 2-3: (S)-2-Acetolactate => (R)-2,3-Dihydroxy-3-methylbutanoate. (R)-2,3-Dihydroxy-3-methylbutanoate + NADP+ <=> (S)-2-Acetolactate + NADPH + H+ (R04439, EC 1.1.1.86). Catalysed by ketol-acid reductoisomerase: ilvC.
4) (R)-2,3-Dihydroxy-3-methylbutanoate => 3-Methyl-2-oxobutanoic acid. (R)-2,3-Dihydroxy-3-methylbutanoate <=> 3-Methyl-2-oxobutanoic acid + H2O (R04441, EC 4.2.1.9). Catalysed by dihydroxy-acid dehydratase: ilvD (HLPR_06080).
5) 3-Methyl-2-oxobutanoic acid <=> L-Valine. L-Valine + 2-Oxoglutarate <=> 3-Methyl-2-oxobutanoic acid + L-Glutamate (R01214, EC 2.6.1.42). Catalysed by branched-chain amino acid aminotransferase: HLPR_06520, ilvE (HLPR_09260).
6) New starting compound: 2-Oxobutanoate => (S)-2-Aceto-2-hydroxybutanoate. Pyruvate + 2-Oxobutanoate <=> (S)-2-Aceto-2-hydroxybutanoate + CO2 (R08648, EC 2.2.1.6). Catalysed by acetolactate synthase I/II/III large subunit: ilvB, HLPR_06500; acetolactate synthase I/III small subunit: ilvN.
7) (S)-2-Aceto-2-hydroxybutanoate <=> (R)-3-Hydroxy-3-methyl-2-oxopentanoate (R05069, EC 1.1.1.86). Catalysed by ketol-acid reductoisomerase: ilvC.
8) (R)-3-Hydroxy-3-methyl-2-oxopentanoate => (R)-2,3-Dihydroxy-3-methylpentanoate. (R)-2,3-Dihydroxy-3-methylpentanoate + NADP+ <=> (R)-3-Hydroxy-3-methyl-2-oxopentanoate + NADPH + H+ (R05068, EC 1.1.1.86). Catalysed by ketol-acid reductoisomerase: ilvC.
9) (R)-2,3-Dihydroxy-3-methylpentanoate => (S)-3-Methyl-2-oxopentanoic acid. (R)-2,3-Dihydroxy-3-methylpentanoate <=> (S)-3-Methyl-2-oxopentanoic acid + H2O (R05070, EC 4.2.1.9). Catalysed by dihydroxy-acid dehydratase: ilvD.
10) (S)-3-Methyl-2-oxopentanoic acid <=> L-Isoleucine. L-Isoleucine + 2-Oxoglutarate <=> (S)-3-Methyl-2-oxopentanoic acid + L-Glutamate (R02199, EC 2.6.1.42). Catalysed by branched-chain amino acid aminotransferase: HLPR_06520, ilvE.

[Reaction sequence 2]
1) L-Aspartate => 4-Phospho-L-aspartate. ATP + L-Aspartate <=> ADP + 4-Phospho-L-aspartate (R00480, EC 2.7.2.4). Catalysed by aspartate kinase: HLPR_03100, HLPR_10190, dapG (HLPR_16310).
2) 4-Phospho-L-aspartate => L-Aspartate 4-semialdehyde. L-Aspartate 4-semialdehyde + Orthophosphate + NADP+ <=> 4-Phospho-L-aspartate + NADPH + H+ (R02291, EC 1.2.1.11). Catalysed by aspartate-semialdehyde dehydrogenase: HLPR_09210.
3) L-Aspartate 4-semialdehyde => (2S,4S)-4-Hydroxy-2,3,4,5-tetrahydrodipicolinate. L-Aspartate 4-semialdehyde + Pyruvate <=> (2S,4S)-4-Hydroxy-2,3,4,5-tetrahydrodipicolinate + H2O (R10147, EC 4.3.3.7). Catalysed by 4-hydroxy-tetrahydrodipicolinate synthase: dapA (HLPR_09220).
4) (2S,4S)-4-Hydroxy-2,3,4,5-tetrahydrodipicolinate => 2,3,4,5-Tetrahydrodipicolinate. 2,3,4,5-Tetrahydrodipicolinate + NAD+ + H2O <=> (2S,4S)-4-Hydroxy-2,3,4,5-tetrahydrodipicolinate + NADH + H+ (R04198, EC 1.17.1.8). Catalysed by 4-hydroxy-tetrahydrodipicolinate reductase: dapB (HLPR_09230). Alternatively: 2,3,4,5-Tetrahydrodipicolinate + NADP+ + H2O <=> (2S,4S)-4-Hydroxy-2,3,4,5-tetrahydrodipicolinate + NADPH + H+ (R04199, EC 1.17.1.8). Catalysed by 4-hydroxy-tetrahydrodipicolinate reductase: dapB.
5) 2,3,4,5-Tetrahydrodipicolinate => N-Succinyl-2-L-amino-6-oxoheptanedioate. Succinyl-CoA + 2,3,4,5-Tetrahydrodipicolinate + H2O <=> CoA + N-Succinyl-2-L-amino-6-oxoheptanedioate (R04365, EC 2.3.1.117). Catalysed by 2,3,4,5-tetrahydropyridine-2,6-dicarboxylate N-succinyltransferase: dapD (HLPR_09240).
6) N-Succinyl-2-L-amino-6-oxoheptanedioate => N-Succinyl-LL-2,6-diaminoheptanedioate. N-Succinyl-LL-2,6-diaminoheptanedioate + 2-Oxoglutarate <=> N-Succinyl-2-L-amino-6-oxoheptanedioate + L-Glutamate (R04475, EC 2.6.1.17). Catalysed by acetylornithine/N-succinyldiaminopimelate aminotransferase: HLPR_13880.
7) N-Succinyl-LL-2,6-diaminoheptanedioate => LL-2,6-Diaminoheptanedioate. N-Succinyl-LL-2,6-diaminoheptanedioate + H2O <=> Succinate + LL-2,6-Diaminoheptanedioate (R02734, EC 3.5.1.18). Catalysed by succinyl-diaminopimelate desuccinylase: pepV (HLPR_10920), HLPR_21330.
8) LL-2,6-Diaminoheptanedioate <=> meso-2,6-Diaminoheptanedioate (R02735, EC 5.1.1.7). Catalysed by diaminopimelate epimerase: dapF (HLPR_18050).
9) meso-2,6-Diaminoheptanedioate => L-Lysine. meso-2,6-Diaminoheptanedioate <=> L-Lysine + CO2 (R00451, EC 4.1.1.20). Catalysed by diaminopimelate decarboxylase: lysA_1 (HLPR_03110), lysA_2 (HLPR_09710).

[Reaction sequence 3]
1) 5-Phospho-alpha-D-ribose 1-diphosphate => 1-(5-Phospho-D-ribosyl)-ATP. 1-(5-Phospho-D-ribosyl)-ATP + Diphosphate <=> ATP + 5-Phospho-alpha-D-ribose 1-diphosphate (R01071, EC 2.4.2.17). Catalysed by ATP phosphoribosyltransferase: hisG (HLPR_09180); ATP phosphoribosyltransferase regulatory subunit: HLPR_09190.
2) 1-(5-Phospho-D-ribosyl)-ATP => Phosphoribosyl-AMP. 1-(5-Phospho-D-ribosyl)-ATP + H2O <=> Phosphoribosyl-AMP + Diphosphate (R04035, EC 3.6.1.31). Catalysed by phosphoribosyl-AMP cyclohydrolase / phosphoribosyl-ATP pyrophosphohydrolase: hisIE (HLPR_09110).
3) Phosphoribosyl-AMP => 5-(5-Phospho-D-ribosylaminoformimino)-1-(5-phosphoribosyl)-imidazole-4-carboxamide. Phosphoribosyl-AMP + H2O <=> 5-(5-Phospho-D-ribosylaminoformimino)-1-(5-phosphoribosyl)-imidazole-4-carboxamide (R04037, EC 3.5.4.19). Catalysed by phosphoribosyl-AMP cyclohydrolase / phosphoribosyl-ATP pyrophosphohydrolase: hisIE.
4) 5-(5-Phospho-D-ribosylaminoformimino)-1-(5-phosphoribosyl)-imidazole-4-carboxamide <=> N-(5'-Phospho-D-1'-ribulosylformimino)-5-amino-1-(5''-phospho-D-ribosyl)-4-imidazolecarboxamide (R04640, EC 5.3.1.16). Catalysed by phosphoribosylformimino-5-aminoimidazole carboxamide ribotide isomerase: hisA (HLPR_09130).
5) N-(5'-Phospho-D-1'-ribulosylformimino)-5-amino-1-(5''-phospho-D-ribosyl)-4-imidazolecarboxamide => D-erythro-1-(Imidazol-4-yl)glycerol 3-phosphate. N-(5'-Phospho-D-1'-ribulosylformimino)-5-amino-1-(5''-phospho-D-ribosyl)-4-imidazolecarboxamide + L-Glutamine <=> D-erythro-1-(Imidazol-4-yl)glycerol 3-phosphate + 1-(5'-Phosphoribosyl)-5-amino-4-imidazolecarboxamide + L-Glutamate (R04558, EC 4.3.2.10). Catalysed by imidazole glycerol-phosphate synthase subunit HisF: hisF (HLPR_09120); imidazole glycerol-phosphate synthase subunit HisH: hisH (HLPR_09140).
6) D-erythro-1-(Imidazol-4-yl)glycerol 3-phosphate => 3-(Imidazol-4-yl)-2-oxopropyl phosphate. D-erythro-1-(Imidazol-4-yl)glycerol 3-phosphate <=> 3-(Imidazol-4-yl)-2-oxopropyl phosphate + H2O (R03457, EC 4.2.1.19). Catalysed by imidazoleglycerol-phosphate dehydratase: hisB (HLPR_09150).
7) 3-(Imidazol-4-yl)-2-oxopropyl phosphate => L-Histidinol phosphate. L-Histidinol phosphate + 2-Oxoglutarate <=> 3-(Imidazol-4-yl)-2-oxopropyl phosphate + L-Glutamate (R03243, EC 2.6.1.9). Catalysed by histidinol-phosphate aminotransferase: hisC_1 (HLPR_09160), hisC_2 (HLPR_19110).
8) L-Histidinol phosphate => L-Histidinol. L-Histidinol phosphate + H2O <=> L-Histidinol + Orthophosphate (R03013, EC 3.1.3.15). Catalysed by histidinol-phosphatase (PHP family): HLPR_10060.
9) L-Histidinol => L-Histidinal. L-Histidinol + NAD+ <=> L-Histidinal + NADH + H+ (R03012, EC 1.1.1.23). Catalysed by histidinol dehydrogenase: hisD (HLPR_09170).
10) L-Histidinal => L-Histidine. L-Histidinal + H2O + NAD+ <=> L-Histidine + NADH + H+ (R01163, EC 1.1.1.23). Catalysed by histidinol dehydrogenase: hisD.

[Reaction sequence 4]
1) Phosphoenolpyruvate + D-Erythrose 4-phosphate => 2-Dehydro-3-deoxy-D-arabino-heptonate 7-phosphate. Phosphoenolpyruvate + D-Erythrose 4-phosphate + H2O <=> 2-Dehydro-3-deoxy-D-arabino-heptonate 7-phosphate + Orthophosphate (R01826, EC 2.5.1.54). Catalysed by 3-deoxy-7-phosphoheptulonate synthase: HLPR_20960, aroF (HLPR_23290).
2) 2-Dehydro-3-deoxy-D-arabino-heptonate 7-phosphate => 3-Dehydroquinate. 2-Dehydro-3-deoxy-D-arabino-heptonate 7-phosphate <=> 3-Dehydroquinate + Orthophosphate (R03083, EC 4.2.3.4). Catalysed by 3-dehydroquinate synthase: aroB (HLPR_24070).
3) 3-Dehydroquinate => 3-Dehydroshikimate. 3-Dehydroquinate <=> 3-Dehydroshikimate + H2O (R03084, EC 4.2.1.10). Catalysed by 3-dehydroquinate dehydratase II: aroQ (HLPR_13210).
4) 3-Dehydroshikimate => Shikimate. Shikimate + NADP+ <=> 3-Dehydroshikimate + NADPH + H+ (R02413, EC 1.1.1.25). Catalysed by shikimate dehydrogenase: aroE (HLPR_13060).
5) Shikimate => Shikimate 3-phosphate. ATP + Shikimate <=> ADP + Shikimate 3-phosphate (R02412, EC 2.7.1.71). Catalysed by shikimate kinase: HLPR_13200.
6) Shikimate 3-phosphate => 5-O-(1-Carboxyvinyl)-3-phosphoshikimate. Phosphoenolpyruvate + Shikimate 3-phosphate <=> Orthophosphate + 5-O-(1-Carboxyvinyl)-3-phosphoshikimate (R03460, EC 2.5.1.19). Catalysed by 3-phosphoshikimate 1-carboxyvinyltransferase: aroA (HLPR_23270).
7) 5-O-(1-Carboxyvinyl)-3-phosphoshikimate => Chorismate. 5-O-(1-Carboxyvinyl)-3-phosphoshikimate <=> Chorismate + Orthophosphate (R01714, EC 4.2.3.5). Catalysed by chorismate synthase: aroC (HLPR_24060).

[Reaction sequence 5]
1) Glycerone phosphate <=> D-Glyceraldehyde 3-phosphate. D-Glyceraldehyde 3-phosphate <=> Glycerone phosphate (R01015, EC 5.3.1.1). Catalysed by triosephosphate isomerase (TIM): tpiA (HLPR_10790).
2) D-Glyceraldehyde 3-phosphate <=> 3-Phospho-D-glyceroyl phosphate. D-Glyceraldehyde 3-phosphate + Orthophosphate + NAD+ <=> 3-Phospho-D-glyceroyl phosphate + NADH + H+ (R01061, EC 1.2.1.12, 1.2.1.59). Catalysed by glyceraldehyde 3-phosphate dehydrogenase (phosphorylating): gap (HLPR_10770); glyceraldehyde-3-phosphate dehydrogenase (NAD(P)+) (phosphorylating): HLPR_19290. Alternatively: D-Glyceraldehyde 3-phosphate + Orthophosphate + NADP+ <=> 3-Phospho-D-glyceroyl phosphate + NADPH + H+ (R01063, EC 1.2.1.59). Catalysed by glyceraldehyde-3-phosphate dehydrogenase (NAD(P)+) (phosphorylating): HLPR_19290.
3) 3-Phospho-D-glyceroyl phosphate <=> 3-Phospho-D-glycerate. ATP + 3-Phospho-D-glycerate <=> ADP + 3-Phospho-D-glyceroyl phosphate (R01512, EC 2.7.2.3). Catalysed by phosphoglycerate kinase: HLPR_10780.
4) 3-Phospho-D-glycerate <=> 2-Phospho-D-glycerate. 2-Phospho-D-glycerate <=> 3-Phospho-D-glycerate (R01518, EC 5.4.2.12). Catalysed by 2,3-bisphosphoglycerate-independent phosphoglycerate mutase: gpmI (HLPR_10800); 2,3-bisphosphoglycerate-independent phosphoglycerate mutase: apgM2 (HLPR_02660).
5) 2-Phospho-D-glycerate <=> Phosphoenolpyruvate. 2-Phospho-D-glycerate <=> Phosphoenolpyruvate + H2O (R00658, EC 4.2.1.11). Catalysed by enolase 1/2/3: eno (HLPR_10810).
6) Phosphoenolpyruvate => Pyruvate. ATP + Pyruvate <=> ADP + Phosphoenolpyruvate (R00200, EC 2.7.1.40). Catalysed by pyruvate kinase: pyk (HLPR_20740).

[Reaction sequence 6]
1) L-Aspartate => 4-Phospho-L-aspartate. Reaction R00480 (HLPR_03100, HLPR_10190, dapG), as in step 1 of reaction sequence 2.
2) 4-Phospho-L-aspartate => L-Aspartate 4-semialdehyde. Reaction R02291 (HLPR_09210), as in step 2 of reaction sequence 2.
3) L-Aspartate 4-semialdehyde => L-Homoserine. L-Homoserine + NAD+ <=> L-Aspartate 4-semialdehyde + NADH + H+ (R01773, EC 1.1.1.3). Catalysed by homoserine dehydrogenase: HLPR_10220. Alternatively: L-Homoserine + NADP+ <=> L-Aspartate 4-semialdehyde + NADPH + H+ (R01775, EC 1.1.1.3). Catalysed by homoserine dehydrogenase: HLPR_10220.
4) L-Homoserine => O-Phospho-L-homoserine. ATP + L-Homoserine <=> ADP + O-Phospho-L-homoserine (R01771, EC 2.7.1.39). Catalysed by homoserine kinase: thrB (HLPR_10200).
5) O-Phospho-L-homoserine => L-Threonine. O-Phospho-L-homoserine + H2O <=> L-Threonine + Orthophosphate (R01466, EC 4.2.3.1). Catalysed by threonine synthase: thrC (HLPR_10210).

[Reaction sequence 7]
1) L-Glutamate => N-Acetyl-L-glutamate. Acetyl-CoA + L-Glutamate <=> CoA + N-Acetyl-L-glutamate (R00259, EC 2.3.1.1). Catalysed by glutamate N-acetyltransferase / amino-acid N-acetyltransferase: argJ (HLPR_13910).
2) N-Acetyl-L-glutamate => N-Acetyl-L-glutamate 5-phosphate. ATP + N-Acetyl-L-glutamate <=> ADP + N-Acetyl-L-glutamate 5-phosphate (R02649, EC 2.7.2.8). Catalysed by acetylglutamate kinase: argB (HLPR_13890).
3) N-Acetyl-L-glutamate 5-phosphate => N-Acetyl-L-glutamate 5-semialdehyde. N-Acetyl-L-glutamate 5-semialdehyde + Orthophosphate + NADP+ <=> N-Acetyl-L-glutamate 5-phosphate + NADPH + H+ (R03443, EC 1.2.1.38). Catalysed by N-acetyl-gamma-glutamyl-phosphate reductase: argC (HLPR_13900).
4) N-Acetyl-L-glutamate 5-semialdehyde => N-Acetylornithine. N-Acetylornithine + 2-Oxoglutarate <=> N-Acetyl-L-glutamate 5-semialdehyde + L-Glutamate (R02283, EC 2.6.1.11). Catalysed by acetylornithine/N-succinyldiaminopimelate aminotransferase: HLPR_13880.
5) N-Acetylornithine => L-Ornithine. N-Acetylornithine + L-Glutamate <=> L-Ornithine + N-Acetyl-L-glutamate (R02282, EC 2.3.1.35). Catalysed by glutamate N-acetyltransferase / amino-acid N-acetyltransferase: argJ.

[Reaction sequence 8]
1) Oxaloacetate + Acetyl-CoA => Citrate. Citrate + CoA <=> Acetyl-CoA + H2O + Oxaloacetate (R00351, EC 2.3.3.1, 2.3.3.5). Catalysed by citrate synthase: HLPR_12550.
2) Citrate => Isocitrate. Citrate <=> cis-Aconitate + H2O (R01325, EC 4.2.1.3). Catalysed by aconitate hydratase: HLPR_12570. Then: Isocitrate <=> cis-Aconitate + H2O (R01900, EC 4.2.1.3). Catalysed by aconitate hydratase: HLPR_12570. Alternatively: Citrate <=> Isocitrate (R01324, EC 4.2.1.3). Catalysed by aconitate hydratase: HLPR_12570.
3) Isocitrate => 2-Oxoglutarate. Isocitrate + NAD+ <=> 2-Oxoglutarate + CO2 + NADH + H+ (R00709, EC 1.1.1.41). Catalysed by isocitrate dehydrogenase (NAD+): HLPR_12560.

[Reaction sequence 9]
1) L-Glutamate => L-Glutamyl 5-phosphate. ATP + L-Glutamate <=> ADP + L-Glutamyl 5-phosphate (R00239, EC 2.7.2.11). Catalysed by glutamate 5-kinase: proB (HLPR_24010).
2) L-Glutamyl 5-phosphate => L-Glutamate 5-semialdehyde. L-Glutamate 5-semialdehyde + Orthophosphate + NADP+ <=> L-Glutamyl 5-phosphate + NADPH + H+ (R03313, EC 1.2.1.41). Catalysed by glutamate-5-semialdehyde dehydrogenase: HLPR_23990.
3) L-Glutamate 5-semialdehyde => (S)-1-Pyrroline-5-carboxylate. L-Glutamate 5-semialdehyde <=> (S)-1-Pyrroline-5-carboxylate + H2O (R03314). Non-enzymatic.
4) (S)-1-Pyrroline-5-carboxylate => L-Proline. L-Proline + NADP+ <=> (S)-1-Pyrroline-5-carboxylate + NADPH + H+ (R01251, EC 1.5.1.2). Catalysed by pyrroline-5-carboxylate reductase: proC (HLPR_10080).

[Reaction sequence 10]
1) Carbamoyl phosphate + L-Ornithine => L-Citrulline. Carbamoyl phosphate + L-Ornithine <=> Orthophosphate + L-Citrulline (R01398, EC 2.1.3.3). Catalysed by ornithine carbamoyltransferase: argF (HLPR_02060).
2) L-Citrulline + L-Aspartate => N-(L-Arginino)succinate. ATP + L-Citrulline + L-Aspartate <=> AMP + Diphosphate + N-(L-Arginino)succinate (R01954, EC 6.3.4.5). Catalysed by argininosuccinate synthase: HLPR_07620.
3) N-(L-Arginino)succinate => L-Arginine + Fumarate. N-(L-Arginino)succinate <=> Fumarate + L-Arginine (R01086, EC 4.3.2.1). Catalysed by argininosuccinate lyase: argH (HLPR_07630).

[Reaction sequence 11]
1) L-Serine => O-Acetyl-L-serine. L-Serine + Acetyl-CoA <=> O-Acetyl-L-serine + CoA (R00586, EC 2.3.1.30). Catalysed by serine O-acetyltransferase: cysE (HLPR_19600).
2) O-Acetyl-L-serine + Hydrogen sulfide => L-Cysteine. O-Acetyl-L-serine + Hydrogen sulfide <=> L-Cysteine + Acetate (R00897, EC 2.5.1.47). Catalysed by cysteine synthase: cysK (HLPR_19610).

[Reaction sequence 12 (genes listed for only part of it)]
1) L-Aspartate => 4-Phospho-L-aspartate. Reaction R00480 (HLPR_03100, HLPR_10190, dapG), as in step 1 of reaction sequence 2.
2) 4-Phospho-L-aspartate => L-Aspartate 4-semialdehyde. Reaction R02291 (HLPR_09210), as in step 2 of reaction sequence 2.
3) L-Aspartate 4-semialdehyde => L-Homoserine. Reaction R01773 (HLPR_10220), as in step 3 of reaction sequence 6. Alternatively: Reaction R01775 (HLPR_10220), as in step 3 of reaction sequence 6.
4) L-Homoserine => O-Succinyl-L-homoserine. Reaction R01777. No gene is listed for this step.
5) O-Succinyl-L-homoserine => L-Cystathionine. Reaction R03260. No gene is listed for this step.
6) From the product of step 3: L-Homoserine => O-Phospho-L-homoserine. Reaction R01771 (thrB), as in step 4 of reaction sequence 6.
7) O-Phospho-L-homoserine => L-Cystathionine. Reaction R13363. No gene is listed for this step.
8) L-Cystathionine => L-Homocysteine. L-Cystathionine + H2O <=> L-Homocysteine + Ammonia + Pyruvate (R01286, EC 4.4.1.13). Catalysed by cysteine-S-conjugate beta-lyase: HLPR_18760.
9) L-Homocysteine => L-Methionine. 5-Methyltetrahydrofolate + L-Homocysteine <=> Tetrahydrofolate + L-Methionine (R00946, EC 2.1.1.13). Catalysed by 5-methyltetrahydrofolate--homocysteine methyltransferase: HLPR_19700.

[Reaction sequence 13]
1) Chorismate => Anthranilate. Chorismate + Ammonia <=> Anthranilate + Pyruvate + H2O (R00985, EC 4.1.3.27). Catalysed by anthranilate synthase component I: trpE (HLPR_11900). Alternatively: Chorismate + L-Glutamine <=> Anthranilate + Pyruvate + L-Glutamate (R00986, EC 4.1.3.27). Catalysed by anthranilate synthase component I: trpE.
2) Anthranilate => N-(5-Phospho-D-ribosyl)anthranilate. N-(5-Phospho-D-ribosyl)anthranilate + Diphosphate <=> Anthranilate + 5-Phospho-alpha-D-ribose 1-diphosphate (R01073, EC 2.4.2.18). Catalysed by anthranilate phosphoribosyltransferase: trpD (HLPR_11920).
3) N-(5-Phospho-D-ribosyl)anthranilate <=> 1-(2-Carboxyphenylamino)-1-deoxy-D-ribulose 5-phosphate (R03509, EC 5.3.1.24). Catalysed by phosphoribosylanthranilate isomerase: HLPR_11940.
4) 1-(2-Carboxyphenylamino)-1-deoxy-D-ribulose 5-phosphate => Indoleglycerol phosphate. 1-(2-Carboxyphenylamino)-1-deoxy-D-ribulose 5-phosphate <=> Indoleglycerol phosphate + CO2 + H2O (R03508, EC 4.1.1.48). Catalysed by indole-3-glycerol phosphate synthase: trpC (HLPR_11930).
5) Indoleglycerol phosphate => L-Tryptophan. L-Serine + Indoleglycerol phosphate <=> L-Tryptophan + D-Glyceraldehyde 3-phosphate + H2O (R02722, EC 4.2.1.20). Catalysed by tryptophan synthase alpha chain: trpA (HLPR_11960); tryptophan synthase beta chain: trpB (HLPR_11950).

[Reaction sequence 14 (genes listed for only part of it)]
1) D-Fructose 6-phosphate + D-Glyceraldehyde 3-phosphate <=> D-Erythrose 4-phosphate + D-Xylulose 5-phosphate (R01067, EC 2.2.1.1). Catalysed by transketolase: tkt (HLPR_05740), HLPR_06040, HLPR_06050.
2) D-Erythrose 4-phosphate + D-Fructose 6-phosphate <=> Sedoheptulose 7-phosphate + D-Glyceraldehyde 3-phosphate. Reaction R08575. No gene is listed for this step.
3) Sedoheptulose 7-phosphate + D-Glyceraldehyde 3-phosphate <=> D-Ribose 5-phosphate + D-Xylulose 5-phosphate (R01641, EC 2.2.1.1). Catalysed by transketolase: tkt, HLPR_06040, HLPR_06050.
4) D-Xylulose 5-phosphate <=> D-Ribulose 5-phosphate. D-Ribulose 5-phosphate <=> D-Xylulose 5-phosphate (R01529, EC 5.1.3.1). Catalysed by ribulose-phosphate 3-epimerase: rpe (HLPR_17930).
5) D-Ribulose 5-phosphate <=> D-Ribose 5-phosphate. D-Ribose 5-phosphate <=> D-Ribulose 5-phosphate (R01056, EC 5.3.1.6). Catalysed by ribose 5-phosphate isomerase B: rpiB (HLPR_25810).

[Reaction sequence 15]
1) Chorismate <=> Prephenate (R01715, EC 5.4.99.5). Catalysed by chorismate mutase: HLPR_24050; chorismate mutase: HLPR_10230; chorismate mutase / prephenate dehydratase: pheA (HLPR_23260).
2) Prephenate => Phenylpyruvate. Prephenate <=> Phenylpyruvate + H2O + CO2 (R01373, EC 4.2.1.51). Catalysed by chorismate mutase / prephenate dehydratase: pheA.
3) Phenylpyruvate => L-Phenylalanine. L-Phenylalanine + 2-Oxoglutarate <=> Phenylpyruvate + L-Glutamate (R00694, EC 2.6.1.1, 2.6.1.9). Catalysed by aspartate aminotransferase: HLPR_00190, HLPR_18500; histidinol-phosphate aminotransferase: hisC_1, hisC_2.

[Reaction sequence 16]
1) Chorismate => Prephenate. Reaction R01715 (HLPR_24050, HLPR_10230, pheA), as in step 1 of reaction sequence 15.
2) Prephenate => 3-(4-Hydroxyphenyl)pyruvate. Prephenate + NAD+ <=> 3-(4-Hydroxyphenyl)pyruvate + CO2 + NADH + H+ (R01728, EC 1.3.1.12). Catalysed by prephenate dehydrogenase: HLPR_23280.
3) 3-(4-Hydroxyphenyl)pyruvate => L-Tyrosine. L-Tyrosine + 2-Oxoglutarate <=> 3-(4-Hydroxyphenyl)pyruvate + L-Glutamate (R00734, EC 2.6.1.1, 2.6.1.9). Catalysed by aspartate aminotransferase: HLPR_00190, HLPR_18500; histidinol-phosphate aminotransferase: hisC_1, hisC_2.

[Reaction sequence 17 (genes listed for only part of it)]
1) D-Ribulose 5-phosphate + Formaldehyde <=> D-arabino-Hex-3-ulose 6-phosphate. Reaction R05338. No gene is listed for this step.
2) D-arabino-Hex-3-ulose 6-phosphate <=> D-Fructose 6-phosphate. Reaction R05339. No gene is listed for this step.
3) D-Fructose 6-phosphate <=> D-Fructose 1,6-bisphosphate. ATP + D-Fructose 6-phosphate <=> ADP + D-Fructose 1,6-bisphosphate (R00756, EC 2.7.1.11). Catalysed by 6-phosphofructokinase 1: pfkA (HLPR_20750); ATP-dependent phosphofructokinase / diphosphate-dependent phosphofructokinase: HLPR_05430.
4) D-Fructose 1,6-bisphosphate <=> D-Glyceraldehyde 3-phosphate. D-Fructose 1,6-bisphosphate <=> Glycerone phosphate + D-Glyceraldehyde 3-phosphate (R01068, EC 4.1.2.13). Catalysed by fructose-bisphosphate aldolase, class II: fba (HLPR_21650).

[Further reactions]
* L-Threonine => 2-Oxobutanoate. L-Threonine <=> 2-Oxobutanoate + Ammonia (R00996, EC 4.3.1.19). Catalysed by threonine dehydratase: HLPR_03280, ilvA (HLPR_19640).
* L-Methionine => S-Adenosyl-L-methionine. Orthophosphate + Diphosphate + S-Adenosyl-L-methionine <=> ATP + L-Methionine + H2O (R00177, EC 2.5.1.6). Catalysed by S-adenosylmethionine synthetase: metK (HLPR_25520).
* S-Adenosyl-L-homocysteine => S-Ribosyl-L-homocysteine. S-Adenosyl-L-homocysteine + H2O <=> S-Ribosyl-L-homocysteine + Adenine (R00194, EC 3.2.2.9). Catalysed by adenosylhomocysteine nucleosidase: HLPR_01710, HLPR_18560.
* (R)-2-Methylmalate => 2-Methylmaleate. (R)-2-Methylmalate <=> 2-Methylmaleate + H2O (R03896, EC 4.2.1.35). Catalysed by 3-isopropylmalate/(R)-2-methylmalate dehydratase small subunit: leuD (HLPR_16080).
* 2-Methylmaleate => D-erythro-3-Methylmalate. 2-Methylmaleate + H2O <=> D-erythro-3-Methylmalate (R03898, EC 4.2.1.35). Catalysed by 3-isopropylmalate/(R)-2-methylmalate dehydratase small subunit: leuD.
* D-erythro-3-Methylmalate => 2-Oxobutanoate. 2-Oxobutanoate + CO2 + NADH + H+ <=> D-erythro-3-Methylmalate + NAD+ (R00994, EC 1.1.1.85). Catalysed by 3-isopropylmalate dehydrogenase: leuB (HLPR_16070).
* 3-Phospho-D-glycerate <=> 3-Phosphonooxypyruvate. 3-Phospho-D-glycerate + NAD+ <=> 3-Phosphonooxypyruvate + NADH + H+ (R01513, EC 1.1.1.95). Catalysed by D-3-phosphoglycerate dehydrogenase / 2-oxoglutarate reductase: HLPR_09570.
* L-Arogenate => L-Phenylalanine. L-Arogenate <=> L-Phenylalanine + H2O + CO2 (R00691, EC 4.2.1.51). Catalysed by chorismate mutase / prephenate dehydratase: pheA.
* D-Ribose 5-phosphate => 5-Phospho-alpha-D-ribose 1-diphosphate. ATP + D-Ribose 5-phosphate <=> AMP + 5-Phospho-alpha-D-ribose 1-diphosphate (R01049, EC 2.7.6.1). Catalysed by ribose-phosphate pyrophosphokinase: HLPR_02230.
* Pyruvate => Oxaloacetate. ATP + Pyruvate + HCO3- <=> ADP + Orthophosphate + Oxaloacetate (R00344, EC 6.4.1.1). Catalysed by pyruvate carboxylase: HLPR_04310.
* 3-Methyl-2-oxobutanoic acid => alpha-Isopropylmalate. alpha-Isopropylmalate + CoA <=> Acetyl-CoA + 3-Methyl-2-oxobutanoic acid + H2O (R01213, EC 2.3.3.13). Catalysed by 2-isopropylmalate synthase: HLPR_19040.
* alpha-Isopropylmalate => (2R,3S)-3-Isopropylmalate. (2R,3S)-3-Isopropylmalate <=> alpha-Isopropylmalate (R10170, EC 4.2.1.33). Catalysed by 3-isopropylmalate/(R)-2-methylmalate dehydratase small subunit: leuD.
* (2R,3S)-3-Isopropylmalate => 4-Methyl-2-oxopentanoate. (2R,3S)-3-Isopropylmalate + NAD+ <=> 4-Methyl-2-oxopentanoate + CO2 + NADH + H+ (R10052, EC 1.1.1.85). Catalysed by 3-isopropylmalate dehydrogenase: leuB.
* L-Aspartate <=> Oxaloacetate. L-Aspartate + 2-Oxoglutarate <=> Oxaloacetate + L-Glutamate (R00355, EC 2.6.1.1). Catalysed by aspartate aminotransferase: HLPR_00190, HLPR_18500.
* L-Aspartate => L-Asparagine. ATP + L-Aspartate + Ammonia <=> AMP + Diphosphate + L-Asparagine (R00483, EC 6.3.1.1). Catalysed by aspartate--ammonia ligase: asnA (HLPR_03660).
* L-Glutamate => L-Glutamine. ATP + L-Glutamate + Ammonia <=> ADP + Orthophosphate + L-Glutamine (R00253, EC 6.3.1.2). Catalysed by glutamine synthetase: HLPR_12750.
* L-Glutamine => L-Glutamate. 2 L-Glutamate + NADP+ <=> L-Glutamine + 2-Oxoglutarate + NADPH + H+ (R00114, EC 1.4.1.13). Catalysed by glutamate synthase (NADPH) large chain: gltB (HLPR_11100); glutamate synthase (NADPH) small chain: HLPR_17670, HLPR_23500.
* L-Threonine <=> Glycine. L-Threonine <=> Glycine + Acetaldehyde (R00751, EC 4.1.2.48). Catalysed by threonine aldolase: HLPR_03310, HLPR_07760.
* Glycine <=> L-Serine. 5,10-Methylenetetrahydrofolate + Glycine + H2O <=> Tetrahydrofolate + L-Serine (R00945, EC 2.1.2.1). Catalysed by glycine hydroxymethyltransferase: HLPR_14410.
* L-Serine => Pyruvate. L-Serine <=> Pyruvate + Ammonia (R00220, EC 4.3.1.17, 4.3.1.19). Catalysed by L-serine dehydratase: sdaAB (HLPR_06600), sdaAA (HLPR_06610); threonine dehydratase: HLPR_03280, ilvA.
* (S)-1-Pyrroline-5-carboxylate => L-Proline. L-Proline + NAD+ <=> (S)-1-Pyrroline-5-carboxylate + NADH + H+ (R01248, EC 1.5.1.2). Catalysed by pyrroline-5-carboxylate reductase: proC.
* O-Phospho-L-serine => L-Cysteine. O-Phospho-L-serine + Hydrogen sulfide <=> L-Cysteine + Orthophosphate (R07274, EC 2.5.1.47). Catalysed by cysteine synthase: cysK.
* L-Histidinol => L-Histidine. L-Histidinol + 2 NAD+ + H2O <=> L-Histidine + 2 NADH + 2 H+ (R01158, EC 1.1.1.23). Catalysed by histidinol dehydrogenase: hisD.
* L-Leucine <=> 4-Methyl-2-oxopentanoate. L-Leucine + 2-Oxoglutarate <=> 4-Methyl-2-oxopentanoate + L-Glutamate (R01090, EC 2.6.1.42). Catalysed by branched-chain amino acid aminotransferase: HLPR_06520, ilvE.

The pathway described above: Biosynthesis of amino acids - Helicovermis profundi
KEGG pathway hprf01230
Class: Pathway map

This map presents a modular architecture of the biosynthesis pathways of twenty amino acids, which may be viewed as consisting of the core part and its extensions. The core part is the KEGG module for conversion of three-carbon compounds from glyceraldehyde-3P to pyruvate, together with the pathways around serine and glycine. This KEGG module is the most conserved one in the KEGG MODULE database and is found in almost all the completely sequenced genomes. The extensions are the pathways containing the reaction modules RM001, RM033, RM032, and RM002 for biosynthesis of branched-chain amino acids (left) and basic amino acids (bottom), and the pathways for biosynthesis of histidine and aromatic amino acids (top right). It is interesting to note that the so-called essential amino acids that cannot be synthesized in human and other organisms generally appear in these extensions. Furthermore, the bottom extension of basic amino acids appears to be most divergent containing multiple pathways for lysine biosynthesis and multiple gene sets for arginine biosynthesis.

[Modules complete in this genome]
* Valine/isoleucine biosynthesis, pyruvate => valine / 2-oxobutanoate => isoleucine (M00019)
* Cysteine biosynthesis, serine => cysteine (M00021)
* Shikimate pathway, phosphoenolpyruvate + erythrose-4P => chorismate (M00022)
* Histidine biosynthesis, PRPP => histidine (M00026)
* Ornithine biosynthesis, glutamate => ornithine (M00028)
* Citrate cycle, first carbon oxidation, oxaloacetate => 2-oxoglutarate (M00010)
* Glycolysis, core module involving three-carbon compounds (M00002)
* PRPP biosynthesis, ribose-5P => PRPP (M00005)
* Proline biosynthesis, glutamate => proline (M00015)
* Lysine biosynthesis, succinyl-DAP pathway, aspartate => lysine (M00016)
* Threonine biosynthesis, aspartate => homoserine => threonine (M00018)
* Isoleucine biosynthesis, threonine => 2-oxobutanoate => isoleucine (M00570)
* Arginine biosynthesis, ornithine => arginine (M00844)
